A KEGG organism pathway
Organism: Melitaea cinxia (Glanville fritillary) (Eukaryotes > Animals > Insects > Lepidoptera) (part 1 of 2)
Projected from a reference pathway through KEGG orthologs, so not all of it need apply to this organism.

Reaction sequence 1
Step 1: Acetyl-CoA <=> Acetoacetyl-CoA. 2 Acetyl-CoA <=> CoA + Acetoacetyl-CoA (R00238, EC 2.3.1.16, 2.3.1.9). Catalysed by acetyl-CoA C-acetyltransferase: Acat1 (123658367); acetyl-CoA acyltransferase 2: yip2 (123661630), 123661631, 123661632; acetyl-CoA acyltransferase: Mtpbeta (123665715).
Step 2: Acetoacetyl-CoA + Acetyl-CoA <=> (S)-3-Hydroxy-3-methylglutaryl-CoA. (S)-3-Hydroxy-3-methylglutaryl-CoA + CoA <=> Acetyl-CoA + H2O + Acetoacetyl-CoA (R01978, EC 2.3.3.10). Catalysed by hydroxymethylglutaryl-CoA synthase: Hmg-s (123661572).
Step 3: (S)-3-Hydroxy-3-methylglutaryl-CoA <=> (R)-Mevalonate. (R)-Mevalonate + CoA + 2 NADP+ <=> (S)-3-Hydroxy-3-methylglutaryl-CoA + 2 NADPH + 2 H+ (R02082, EC 1.1.1.34). Catalysed by hydroxymethylglutaryl-CoA reductase (NADPH): Hmgcr (123667956).
Step 4: (R)-Mevalonate <=> (R)-5-Phosphomevalonate. ATP + (R)-Mevalonate <=> ADP + (R)-5-Phosphomevalonate (R02245, EC 2.7.1.36). Catalysed by mevalonate kinase: 123663296, Mk (123663419).
Step 5: (R)-5-Phosphomevalonate <=> (R)-5-Diphosphomevalonate. ATP + (R)-5-Phosphomevalonate <=> ADP + (R)-5-Diphosphomevalonate (R03245, EC 2.7.4.2). Catalysed by phosphomevalonate kinase: Mpk (123659109).
Step 6: (R)-5-Diphosphomevalonate <=> Isopentenyl diphosphate. ATP + (R)-5-Diphosphomevalonate <=> ADP + Orthophosphate + Isopentenyl diphosphate + CO2 (R01121, EC 4.1.1.33). Catalysed by diphosphomevalonate decarboxylase: Mvd (123660535).
Step 7: Isopentenyl diphosphate <=> Dimethylallyl diphosphate (R01123, EC 5.3.3.2). Catalysed by isopentenyl-diphosphate Delta-isomerase: Idi (123662171).

Reaction sequence 2 (genes listed for only part of it)
Step 1: D-Ribulose 1,5-bisphosphate <=> 2-Phosphoglycolate + 3-Phospho-D-glycerate. Reaction R03140. No gene is listed for this step.
Step 2: 2-Phosphoglycolate <=> Glycolate. 2-Phosphoglycolate + H2O <=> Glycolate + Orthophosphate (R01334, EC 3.1.3.18). Catalysed by phosphoglycolate phosphatase: 123659638.
Step 3: Glycolate + Oxygen <=> Glyoxylate + Hydrogen peroxide (R00475, EC 1.1.3.15). Catalysed by (S)-2-hydroxy-acid oxidase: Hao (123664258).
Step 4: Hydrogen peroxide <=> Oxygen. 2 Hydrogen peroxide <=> Oxygen + 2 H2O (R00009, EC 1.11.1.6). Catalysed by catalase: 123654486, 123654487, 123654488, 123654489, 123654490, 123658263, 123658525, Cat (123669057).
Step 5: From the product of step 3: Glyoxylate + L-Glutamate <=> 2-Oxoglutarate + Glycine. Glycine + 2-Oxoglutarate <=> Glyoxylate + L-Glutamate (R00372, EC 2.6.1.44). Catalysed by alanine-glyoxylate transaminase / (R)-3-amino-2-methylpropionate-pyruvate transaminase: 123659963; alanine-glyoxylate transaminase / serine-glyoxylate transaminase / serine-pyruvate transaminase: Agxt (123656668).
  Alternative to step 5: Glyoxylate => Glycine. L-Alanine + Glyoxylate <=> Pyruvate + Glycine (R00369, EC 2.6.1.44). Catalysed by alanine-glyoxylate transaminase / (R)-3-amino-2-methylpropionate-pyruvate transaminase: 123659963; alanine-glyoxylate transaminase / serine-glyoxylate transaminase / serine-pyruvate transaminase: Agxt.
Step 6: Glycine <=> L-Serine. 5,10-Methylenetetrahydrofolate + Glycine + H2O <=> Tetrahydrofolate + L-Serine (R00945, EC 2.1.2.1). Catalysed by glycine hydroxymethyltransferase: Shmt (123656944).
Step 7: L-Serine + Glyoxylate <=> Hydroxypyruvate + Glycine (R00588, EC 2.6.1.45). Catalysed by alanine-glyoxylate transaminase / serine-glyoxylate transaminase / serine-pyruvate transaminase: Agxt.
Step 8: Hydroxypyruvate <=> D-Glycerate. D-Glycerate + NAD+ <=> Hydroxypyruvate + NADH + H+ (R01388, EC 1.1.1.81). Catalysed by glyoxylate/hydroxypyruvate reductase: 123660249. Alternatively: D-Glycerate + NADP+ <=> Hydroxypyruvate + NADPH + H+ (R01392, EC 1.1.1.79, 1.1.1.81). Catalysed by glyoxylate/hydroxypyruvate reductase: 123660249.
Step 9: D-Glycerate <=> 3-Phospho-D-glycerate. Reaction R01514. No gene is listed for this step.
Step 10: From the product of step 7: Glycine <=> Ammonia. Glycine + Tetrahydrofolate + NAD+ <=> 5,10-Methylenetetrahydrofolate + Ammonia + CO2 + NADH + H+ (R01221, EC 1.4.1.27). Catalysed by glycine cleavage system P protein (glycine dehydrogenase): 123654552; dihydrolipoyl dehydrogenase: DLDH (123654288); glycine cleavage system T protein (aminomethyltransferase): 123663893; glycine cleavage system H protein: 123659755, 123668674.

Reaction sequence 3 (genes listed for only part of it)
Step 1: L-Glutamate <=> L-Glutamyl-tRNA(Glu). tRNA(Glu) + L-Glutamate + ATP <=> L-Glutamyl-tRNA(Glu) + Diphosphate + AMP (R05578, EC 6.1.1.17). Catalysed by glutamyl-tRNA synthetase: GluRS-m (123662942); bifunctional glutamyl/prolyl-tRNA synthetase: GluProRS (123662048).
Step 2: L-Glutamyl-tRNA(Glu) <=> (S)-4-Amino-5-oxopentanoate. Reaction R04109. No gene is listed for this step.
Step 3: (S)-4-Amino-5-oxopentanoate <=> 5-Aminolevulinate. Reaction R02272. No gene is listed for this step.
Step 4: 5-Aminolevulinate <=> Porphobilinogen. Reaction R00036. No gene is listed for this step.
Step 5: Porphobilinogen <=> Hydroxymethylbilane. 4 Porphobilinogen + H2O <=> Hydroxymethylbilane + 4 Ammonia (R00084, EC 2.5.1.61). Catalysed by hydroxymethylbilane synthase: l(3)02640 (123667516).
Step 6: Hydroxymethylbilane <=> Uroporphyrinogen III. Hydroxymethylbilane <=> Uroporphyrinogen III + H2O (R03165, EC 4.2.1.75). Catalysed by uroporphyrinogen-III synthase: Uros1 (123661538).
Step 7: Uroporphyrinogen III <=> Coproporphyrinogen III. Uroporphyrinogen III <=> Coproporphyrinogen III + 4 CO2 (R03197, EC 4.1.1.37). Catalysed by uroporphyrinogen decarboxylase: Urod (123670381).
Step 8: Coproporphyrinogen III <=> Protoporphyrinogen IX. Coproporphyrinogen III + Oxygen <=> Protoporphyrinogen IX + 2 CO2 + 2 H2O (R03220, EC 1.3.3.3). Catalysed by coproporphyrinogen III oxidase: Coprox (123658150).
Step 9: Protoporphyrinogen IX <=> Protoporphyrin. Protoporphyrinogen IX + 3 Oxygen <=> Protoporphyrin + 3 Hydrogen peroxide (R03222, EC 1.3.3.4). Catalysed by protoporphyrinogen/coproporphyrinogen III oxidase: Ppox (123655187).
Step 10: Protoporphyrin <=> Heme. Protoporphyrin + Fe2+ <=> Heme + 2 H+ (R00310, EC 4.98.1.1). Catalysed by protoporphyrin/coproporphyrin ferrochelatase: FeCH (123666152).

Reaction sequence 4 (genes listed for only part of it)
Step 1: Ammonia <=> L-Glutamine. ATP + L-Glutamate + Ammonia <=> ADP + Orthophosphate + L-Glutamine (R00253, EC 6.3.1.2). Catalysed by glutamine synthetase: 123653399, 123653693, 123654667, 123669002.
Step 2: L-Glutamine <=> Carbamoyl phosphate. 2 ATP + L-Glutamine + HCO3- + H2O <=> 2 ADP + Orthophosphate + L-Glutamate + Carbamoyl phosphate (R00575, EC 6.3.5.5). Catalysed by carbamoyl-phosphate synthase / aspartate carbamoyltransferase / dihydroorotase: rudimentary (123653566).
Step 3: Carbamoyl phosphate <=> L-Citrulline. Carbamoyl phosphate + L-Ornithine <=> Orthophosphate + L-Citrulline (R01398, EC 2.1.3.3). Catalysed by ornithine carbamoyltransferase: 123665014.
Step 4: L-Citrulline <=> N-(L-Arginino)succinate. ATP + L-Citrulline + L-Aspartate <=> AMP + Diphosphate + N-(L-Arginino)succinate (R01954, EC 6.3.4.5). Catalysed by argininosuccinate synthase: Ass (123660985).
Step 5: N-(L-Arginino)succinate <=> L-Arginine. N-(L-Arginino)succinate <=> Fumarate + L-Arginine (R01086, EC 4.3.2.1). Catalysed by argininosuccinate lyase: Argl (123653572).
Step 6: L-Arginine <=> CO2 + Ammonia. Reaction R13308. No gene is listed for this step.

Reaction sequence 5 (genes listed for only part of it)
Step 1: Acetyl-CoA + Oxaloacetate <=> Citrate. Citrate + CoA <=> Acetyl-CoA + H2O + Oxaloacetate (R00351, EC 2.3.3.1). Catalysed by citrate synthase: kdn (123669033).
Step 2: Citrate <=> cis-Aconitate. Citrate <=> cis-Aconitate + H2O (R01325, EC 4.2.1.3). Catalysed by aconitate hydratase: mAcon1 (123656987), 123666132.
Step 3: cis-Aconitate <=> Isocitrate. Isocitrate <=> cis-Aconitate + H2O (R01900, EC 4.2.1.3). Catalysed by aconitate hydratase: mAcon1, 123666132.
Step 4: Isocitrate <=> Glyoxylate. Reaction R00479. No gene is listed for this step.
Step 5: Acetyl-CoA + Glyoxylate => (S)-Malate. Reaction R00472 or R00473 then R10612. No gene is listed for this step.
Step 6: (S)-Malate <=> Oxaloacetate. (S)-Malate + NAD+ <=> Oxaloacetate + NADH + H+ (R00342, EC 1.1.1.37). Catalysed by malate dehydrogenase: Mdh1 (123655988), 123658042; malate dehydrogenase: 123655889, 123656440, Mdh2 (123663187), 123670274, 123670275.

Reaction sequence 6
Step 1: Dimethylallyl diphosphate + Isopentenyl diphosphate <=> Geranyl diphosphate. Dimethylallyl diphosphate + Isopentenyl diphosphate <=> Diphosphate + Geranyl diphosphate (R01658, EC 2.5.1.1). Catalysed by geranylgeranyl diphosphate synthase, type III: qm (123654970).
Step 2: Geranyl diphosphate + Isopentenyl diphosphate <=> trans,trans-Farnesyl diphosphate. Geranyl diphosphate + Isopentenyl diphosphate <=> Diphosphate + trans,trans-Farnesyl diphosphate (R02003, EC 2.5.1.10). Catalysed by geranylgeranyl diphosphate synthase, type III: qm.
Step 3: trans,trans-Farnesyl diphosphate + Isopentenyl diphosphate <=> Geranylgeranyl diphosphate. trans,trans-Farnesyl diphosphate + Isopentenyl diphosphate <=> Diphosphate + Geranylgeranyl diphosphate (R02061, EC 2.5.1.29). Catalysed by geranylgeranyl diphosphate synthase, type III: qm.

Further reactions
  Isofucosterol <=> beta-Sitosterol. Isofucosterol + NADPH + H+ <=> beta-Sitosterol + NADP+ (R07488, EC 1.3.1.-). Catalysed by Delta24-sterol reductase: 123661331, 123666564.
  24-Methylenecholesterol <=> Campesterol. 24-Methylenecholesterol + NADPH + H+ <=> Campesterol + NADP+ (R07493, EC 1.3.1.-). Catalysed by Delta24-sterol reductase: 123661331, 123666564.
  4,4-Dimethyl-5alpha-cholesta-8,14,24-trien-3beta-ol <=> 14-Demethyllanosterol. 14-Demethyllanosterol + NADP+ <=> 4,4-Dimethyl-5alpha-cholesta-8,14,24-trien-3beta-ol + NADPH + H+ (R05639, EC 1.3.1.70). Catalysed by Delta14-sterol reductase (lamin-B receptor): LBR (123658453).
  OPC8-CoA <=> trans-2-Enoyl-OPC8-CoA. OPC8-CoA + FAD <=> trans-2-Enoyl-OPC8-CoA + FADH2 (R07888, EC 1.3.3.6). Catalysed by acyl-CoA oxidase: 123653393, Acox3 (123653634), 123655348, 123655359, 123655369, 123655379, ACOX1 (123666815).
  OPC6-CoA <=> trans-2-Enoyl-OPC6-CoA. OPC6-CoA + FAD <=> trans-2-Enoyl-OPC6-CoA + FADH2 (R07892, EC 1.3.3.6). Catalysed by acyl-CoA oxidase: 123653393, Acox3, 123655348, 123655359, 123655369, 123655379, ACOX1.
  OPC4-CoA <=> trans-2-Enoyl-OPC4-CoA. OPC4-CoA + FAD <=> trans-2-Enoyl-OPC4-CoA + FADH2 (R07896, EC 1.3.3.6). Catalysed by acyl-CoA oxidase: 123653393, Acox3, 123655348, 123655359, 123655369, 123655379, ACOX1.
  4-Coumarate <=> p-Coumaroyl-CoA. ATP + 4-Coumarate + CoA <=> AMP + Diphosphate + p-Coumaroyl-CoA (R01616, EC 6.2.1.12). Catalysed by 4-coumarate--CoA ligase: pdgy (123661076), 123663502, 123663751, 123667010.
  3-Methyl-2-oxobutanoic acid <=> L-Valine. L-Valine + 2-Oxoglutarate <=> 3-Methyl-2-oxobutanoic acid + L-Glutamate (R01214, EC 2.6.1.42). Catalysed by branched-chain amino acid aminotransferase: Bcat (123670401).
  (S)-3-Methyl-2-oxopentanoic acid <=> L-Isoleucine. L-Isoleucine + 2-Oxoglutarate <=> (S)-3-Methyl-2-oxopentanoic acid + L-Glutamate (R02199, EC 2.6.1.42). Catalysed by branched-chain amino acid aminotransferase: Bcat.
  Riboflavin <=> FMN. ATP + Riboflavin <=> ADP + FMN (R00549, EC 2.7.1.26). Catalysed by riboflavin kinase: Rfk (123664301).
  FMN <=> FAD. ATP + FMN <=> Diphosphate + FAD (R00161, EC 2.7.7.2). Catalysed by FAD synthetase: 123654681.
  4-Hydroxybenzoate + all-trans-Polyprenyl diphosphate <=> 4-Hydroxy-3-polyprenylbenzoate. all-trans-Polyprenyl diphosphate + 4-Hydroxybenzoate <=> 4-Hydroxy-3-polyprenylbenzoate + Diphosphate (R05000, EC 2.5.1.39). Catalysed by 4-hydroxybenzoate polyprenyltransferase: Coq2 (123665993).
  2-Methoxy-6-all-trans-polyprenyl-1,4-benzoquinol <=> 5-Methoxy-2-methyl-3-(all-trans-polyprenyl)benzene-1,4-diol. S-Adenosyl-L-methionine + 2-Methoxy-6-all-trans-polyprenyl-1,4-benzoquinol <=> S-Adenosyl-L-homocysteine + 5-Methoxy-2-methyl-3-(all-trans-polyprenyl)benzene-1,4-diol (R09737, EC 2.1.1.201). Catalysed by 2-methoxy-6-polyprenyl-1,4-benzoquinol methylase: Coq5 (123663503).
  5-Methoxy-2-methyl-3-(all-trans-polyprenyl)benzene-1,4-diol <=> 3-Demethylubiquinol. 5-Methoxy-2-methyl-3-(all-trans-polyprenyl)benzene-1,4-diol + Reduced acceptor + Oxygen <=> 3-Demethylubiquinol + Acceptor + H2O (R12067, EC 1.14.99.60). Catalysed by 3-demethoxyubiquinol 3-hydroxylase: Coq7 (123658289).
  D-Fructose 6-phosphate <=> D-Mannose 6-phosphate. D-Mannose 6-phosphate <=> D-Fructose 6-phosphate (R00772, EC 5.3.1.8). Catalysed by mannose-6-phosphate isomerase: Mpi (123657786).
  D-Mannose 6-phosphate <=> D-Mannose 1-phosphate (R01818, EC 5.4.2.8). Catalysed by phosphomannomutase: Pmm2 (123656982).
  D-Mannose 1-phosphate <=> GDP-mannose. GTP + D-Mannose 1-phosphate <=> Diphosphate + GDP-mannose (R00885, EC 2.7.7.13). Catalysed by mannose-1-phosphate guanylyltransferase: Gmppb (123663818), Gmppa (123665622).
  Glycine <=> 5-Aminolevulinate. Succinyl-CoA + Glycine <=> 5-Aminolevulinate + CoA + CO2 (R00830, EC 2.3.1.37). Catalysed by 5-aminolevulinate synthase: Alas (123655432).
  L-Methionine <=> S-Adenosyl-L-methionine. Orthophosphate + Diphosphate + S-Adenosyl-L-methionine <=> ATP + L-Methionine + H2O (R00177, EC 2.5.1.6). Catalysed by S-adenosylmethionine synthetase: Sam-S (123655375).
  L-Tryptophan <=> Tryptamine. L-Tryptophan <=> Tryptamine + CO2 (R00685, EC 4.1.1.105, 4.1.1.28). Catalysed by aromatic-L-amino-acid/L-tryptophan decarboxylase: 123669485.
  Amylose <=> Starch (R02110, EC 2.4.1.18). Catalysed by 1,4-alpha-glucan branching enzyme: AGBE (123660684).
  L-Aspartate <=> beta-Alanine. L-Aspartate <=> beta-Alanine + CO2 (R00489, EC 4.1.1.11, 4.1.1.15). Catalysed by glutamate decarboxylase: 123663885, Gad1 (123667926); sulfinoalanine decarboxylase / aspartate 1-decarboxylase: black (123659632).
  Phenylpyruvate <=> L-Phenylalanine. L-Phenylalanine + 2-Oxoglutarate <=> Phenylpyruvate + L-Glutamate (R00694, EC 2.6.1.1, 2.6.1.5). Catalysed by tyrosine aminotransferase: Tat (123669524); aspartate aminotransferase, cytoplasmic: Got1 (123663091); aspartate aminotransferase, mitochondrial: Got2 (123669540).
  24-Methylenecholesterol <=> 24-epi-Campesterol. 24-Methylenecholesterol + NADPH + H+ <=> 24-epi-Campesterol + NADP+ (R11096, EC 1.3.1.-). Catalysed by Delta24-sterol reductase: 123661331, 123666564.
  trans,trans-Farnesyl diphosphate <=> ditrans,polycis-Polyprenyl diphosphate. trans,trans-Farnesyl diphosphate + n Isopentenyl diphosphate <=> ditrans,polycis-Polyprenyl diphosphate + n Diphosphate (R05556, EC 2.5.1.87). Catalysed by ditrans,polycis-polyprenyl diphosphate synthase: Dhdds (123670289); dehydrodolichyl diphosphate syntase complex subunit NUS1: Tango14 (123658373).
  trans,trans-Farnesyl diphosphate <=> all-trans-Decaprenyl diphosphate. trans,trans-Farnesyl diphosphate + 7 Isopentenyl diphosphate <=> all-trans-Decaprenyl diphosphate + 7 Diphosphate (R09249, EC 2.5.1.91). Catalysed by decaprenyl-diphosphate synthase subunit 1: qless (123655324); decaprenyl-diphosphate synthase subunit 2: Pdss2 (123654585), 123662372, 123662434, 123667672.
  trans,trans-Farnesyl diphosphate <=> S-Farnesyl protein. trans,trans-Farnesyl diphosphate + Protein-cysteine <=> S-Farnesyl protein + Diphosphate (R09844, EC 2.5.1.58). Catalysed by protein farnesyltransferase subunit beta: Fntb (123662268); protein farnesyltransferase/geranylgeranyltransferase type-1 subunit alpha: 123658604, Fnta (123658747).
  S-Farnesyl protein <=> Protein C-terminal S-farnesyl-L-cysteine. S-Farnesyl protein + H2O <=> Protein C-terminal S-farnesyl-L-cysteine + Peptide (R09845, EC 3.4.24.84). Catalysed by STE24 endopeptidase: 123658216; intramembrane prenyl-peptidase: Sras (123662321).
  Protein C-terminal S-farnesyl-L-cysteine <=> Protein C-terminal S-farnesyl-L-cysteine methyl ester. S-Adenosyl-L-methionine + Protein C-terminal S-farnesyl-L-cysteine <=> S-Adenosyl-L-homocysteine + Protein C-terminal S-farnesyl-L-cysteine methyl ester (R04496, EC 2.1.1.100). Catalysed by protein-S-isoprenylcysteine O-methyltransferase: ste14 (123656491).
  Zymosterol <=> 5alpha-Cholest-8-en-3beta-ol. Zymosterol + NADPH + H+ <=> 5alpha-Cholest-8-en-3beta-ol + NADP+ (R07498, EC 1.3.1.72). Catalysed by Delta24-sterol reductase: 123661331, 123666564.
  Acyl-carrier protein + Malonyl-CoA <=> Malonyl-[acyl-carrier protein]. Malonyl-CoA + Acyl-carrier protein <=> CoA + Malonyl-[acyl-carrier protein] (R01626, EC 2.3.1.39). Catalysed by [acyl-carrier-protein] S-malonyltransferase: beg (123654821).
  Acetyl-CoA + Oxaloacetate <=> Citrate. ATP + Citrate + CoA <=> ADP + Orthophosphate + Acetyl-CoA + Oxaloacetate (R00352, EC 2.3.3.8). Catalysed by ATP citrate (pro-S)-lyase: ATPCL (123666766).
  Acetyl-CoA <=> Malonyl-CoA. ATP + Acetyl-CoA + HCO3- <=> ADP + Orthophosphate + Malonyl-CoA (R00742, EC 6.4.1.2). Catalysed by acetyl-CoA carboxylase / biotin carboxylase 1: ACC (123668303).
  Acetaldehyde <=> Acetate. Acetaldehyde + NAD+ + H2O <=> Acetate + NADH + H+ (R00710, EC 1.2.1.3). Catalysed by aldehyde dehydrogenase (NAD+): 123655505, 123655506, 123655507, Aldh (123659319); aldehyde dehydrogenase family 7 member A1: Aldh7A1 (123653431).
  Acetate <=> Acetyl-CoA. ATP + Acetate + CoA <=> AMP + Diphosphate + Acetyl-CoA (R00235, EC 6.2.1.1). Catalysed by acetyl-CoA synthetase: AcCoAS (123668351).
  Propanoyl-CoA + Acetyl-CoA <=> 2-Methylacetoacetyl-CoA. Propanoyl-CoA + Acetyl-CoA <=> CoA + 2-Methylacetoacetyl-CoA (R00927, EC 2.3.1.16). Catalysed by acetyl-CoA acyltransferase 2: yip2, 123661631, 123661632; acetyl-CoA acyltransferase: Mtpbeta.
  trans-Cinnamate <=> Cinnamoyl-CoA. ATP + trans-Cinnamate + CoA <=> AMP + Diphosphate + Cinnamoyl-CoA (R02255, EC 6.2.1.12). Catalysed by 4-coumarate--CoA ligase: pdgy, 123663502, 123663751, 123667010.
  Acetaldehyde <=> Acetate. Acetaldehyde + NADP+ + H2O <=> Acetate + NADPH + H+ (R00711, EC 1.2.1.5). Catalysed by aldehyde dehydrogenase (NAD(P)+): Aldh-III (123661925).
  Very-long-chain acyl-CoA + Malonyl-CoA <=> Very-long-chain 3-oxoacyl-CoA. Very-long-chain acyl-CoA + Malonyl-CoA <=> Very-long-chain 3-oxoacyl-CoA + CO2 + CoA (R10825, EC 2.3.1.199). Catalysed by elongation of very long chain fatty acids protein 6: Baldspot (123654183); elongation of very long chain fatty acids protein 4: 123670444; elongation of very long chain fatty acids protein 7: 123654280, 123654281, Elovl7 (123654283), sit (123654428), 123654429, 123654786, 123654793, 123661227.
  Malonyl-CoA <=> Dodecanoyl-[acyl-carrier protein]. Malonyl-CoA + Acetyl-CoA <=> Dodecanoyl-[acyl-carrier protein] (R11671). Catalysed by [acyl-carrier-protein] S-malonyltransferase: beg.
  4-Hydroxybenzoate + all-trans-Nonaprenyl diphosphate <=> 3-Nonaprenyl-4-hydroxybenzoate. all-trans-Nonaprenyl diphosphate + 4-Hydroxybenzoate <=> Diphosphate + 3-Nonaprenyl-4-hydroxybenzoate (R07273, EC 2.5.1.39). Catalysed by 4-hydroxybenzoate polyprenyltransferase: Coq2.
  L-Aspartate <=> Oxaloacetate. L-Aspartate + 2-Oxoglutarate <=> Oxaloacetate + L-Glutamate (R00355, EC 2.6.1.1). Catalysed by aspartate aminotransferase, cytoplasmic: Got1; aspartate aminotransferase, mitochondrial: Got2.
  Pyruvate <=> Phosphoenolpyruvate. ATP + Pyruvate <=> ADP + Phosphoenolpyruvate (R00200, EC 2.7.1.40). Catalysed by pyruvate kinase: 123655053, 123655225, 123655383, 123669261.
  Pyruvate <=> Acetyl-CoA. Pyruvate + CoA + NAD+ <=> Acetyl-CoA + CO2 + NADH + H+ (R00209, EC 1.2.1.104). Catalysed by pyruvate dehydrogenase E1 component subunit alpha: L(b002) (123662965); pyruvate dehydrogenase E1 component subunit beta: Pdhb (123657560); dihydrolipoyl dehydrogenase: DLDH; pyruvate dehydrogenase E2 component (dihydrolipoyllysine-residue acetyltransferase): muc (123660127).
  Oxaloacetate <=> Phosphoenolpyruvate. GTP + Oxaloacetate <=> GDP + Phosphoenolpyruvate + CO2 (R00431, EC 4.1.1.32). Catalysed by phosphoenolpyruvate carboxykinase (GTP): 123665564.
  Oxaloacetate <=> Phosphoenolpyruvate. ITP + Oxaloacetate <=> IDP + Phosphoenolpyruvate + CO2 (R00726, EC 4.1.1.32). Catalysed by phosphoenolpyruvate carboxykinase (GTP): 123665564.
  Caffeate <=> Caffeoyl-CoA. ATP + Caffeate + CoA <=> AMP + Diphosphate + Caffeoyl-CoA (R01943, EC 6.2.1.12). Catalysed by 4-coumarate--CoA ligase: pdgy, 123663502, 123663751, 123667010.
  Ferulate <=> Feruloyl-CoA. ATP + Ferulate + CoA <=> AMP + Diphosphate + Feruloyl-CoA (R02194, EC 6.2.1.12). Catalysed by 4-coumarate--CoA ligase: pdgy, 123663502, 123663751, 123667010.
  Sinapyl alcohol <=> Syringyl lignin (R03919, EC 1.11.1.7). Catalysed by peroxiredoxin 6: Prx6a (123668379).
  Sinapate <=> Sinapoyl-CoA. ATP + Sinapate + CoA <=> AMP + Diphosphate + Sinapoyl-CoA (R02221, EC 6.2.1.12). Catalysed by 4-coumarate--CoA ligase: pdgy, 123663502, 123663751, 123667010.
  5-Hydroxyferulic acid <=> 5-Hydroxyferuloyl-CoA. 5-Hydroxyferulic acid + CoA + ATP <=> 5-Hydroxyferuloyl-CoA + AMP + Diphosphate (R06583, EC 6.2.1.12). Catalysed by 4-coumarate--CoA ligase: pdgy, 123663502, 123663751, 123667010.
  3,4-Dihydroxy-L-phenylalanine <=> Dopamine. 3,4-Dihydroxy-L-phenylalanine <=> Dopamine + CO2 (R02080, EC 4.1.1.28). Catalysed by aromatic-L-amino-acid/L-tryptophan decarboxylase: 123669485.
  L-Tyrosine <=> 3,4-Dihydroxy-L-phenylalanine. L-Tyrosine + Oxygen <=> 3,4-Dihydroxy-L-phenylalanine + H2O (R00731, EC 1.14.18.1). Catalysed by tyrosinase: PPO2 (123663558), PPO1 (123663761).
  L-Tyrosine <=> 3-(4-Hydroxyphenyl)pyruvate. L-Tyrosine + 2-Oxoglutarate <=> 3-(4-Hydroxyphenyl)pyruvate + L-Glutamate (R00734, EC 2.6.1.1, 2.6.1.5). Catalysed by tyrosine aminotransferase: Tat; aspartate aminotransferase, cytoplasmic: Got1; aspartate aminotransferase, mitochondrial: Got2.
  L-Tyrosine <=> Tyramine. L-Tyrosine <=> Tyramine + CO2 (R00736, EC 4.1.1.28). Catalysed by aromatic-L-amino-acid/L-tryptophan decarboxylase: 123669485.
  Tyramine <=> Dopamine. Tyramine + Oxygen + NADH + H+ <=> Dopamine + NAD+ + H2O (R02383, EC 1.14.18.1). Catalysed by tyrosinase: PPO2, PPO1.
  L-Tyrosine <=> 3,4-Dihydroxy-L-phenylalanine. L-Tyrosine + Tetrahydrobiopterin + Oxygen <=> 3,4-Dihydroxy-L-phenylalanine + 4a-Hydroxytetrahydrobiopterin (R07212, EC 1.14.16.2). Catalysed by tyrosine 3-monooxygenase: ple (123668407).
  Coniferyl alcohol <=> Guaiacyl lignin (R02596, EC 1.11.1.7). Catalysed by peroxiredoxin 6: Prx6a.
  4-Coumaryl alcohol <=> p-Hydroxyphenyl lignin (R04007, EC 1.11.1.7). Catalysed by peroxiredoxin 6: Prx6a.
  Dimethylallyl diphosphate <=> tRNA containing 6-isopentenyladenosine. Dimethylallyl diphosphate + tRNA adenine <=> Diphosphate + tRNA containing 6-isopentenyladenosine (R01122, EC 2.5.1.75). Catalysed by tRNA dimethylallyltransferase: 123659826.
  Menaquinol <=> 2,3-Epoxymenaquinone. 2,3-Epoxymenaquinone + Gla protein + H2O <=> Menaquinol + Gla protein precursor + CO2 + Oxygen (R09991, EC 4.1.1.90). Catalysed by vitamin K-dependent gamma-carboxylase: 123654482.
  Menaquinone <=> 2,3-Epoxymenaquinone. 2,3-Epoxymenaquinone + Dithiothreitol <=> Menaquinone + Oxidized dithiothreitol + H2O (R09992, EC 1.17.4.4). Catalysed by vitamin-K-epoxide reductase (warfarin-sensitive): Vkor (123656458).
  Phylloquinone <=> Vitamin K1 epoxide. Phylloquinone + Oxidized dithiothreitol + H2O <=> Vitamin K1 epoxide + Dithiothreitol (R03511, EC 1.17.4.4). Catalysed by vitamin-K-epoxide reductase (warfarin-sensitive): Vkor.
  Phylloquinol <=> Vitamin K1 epoxide. Gla protein + Vitamin K1 epoxide + H2O <=> Gla protein precursor + Phylloquinol + CO2 + Oxygen (R05144, EC 4.1.1.90). Catalysed by vitamin K-dependent gamma-carboxylase: 123654482.
  L-Histidine <=> Histamine. L-Histidine <=> Histamine + CO2 (R01167, EC 4.1.1.22). Catalysed by histidine decarboxylase: Hdc (123667747).
  L-Glutamate <=> 2-Oxoglutarate. 2 L-Glutamate + NAD+ <=> L-Glutamine + 2-Oxoglutarate + NADH + H+ (R00093, EC 1.4.1.14). Catalysed by glutamate synthase (NADH): 123654185.
  2-Oxoglutarate <=> Succinyl-CoA. 2-Oxoglutarate + CoA + NAD+ <=> Succinyl-CoA + CO2 + NADH + H+ (R08549, EC 1.2.1.105). Catalysed by 2-oxoglutarate dehydrogenase E1 component: Nc73EF (123654370), 123655231; dihydrolipoyl dehydrogenase: DLDH; 2-oxoglutarate dehydrogenase E2 component (dihydrolipoamide succinyltransferase): 123667169.
  L-Glutamate <=> L-Glutamyl 5-phosphate. ATP + L-Glutamate <=> ADP + L-Glutamyl 5-phosphate (R00239, EC 2.7.2.11). Catalysed by delta-1-pyrroline-5-carboxylate synthetase: P5CS (123658339).
  Uroporphyrinogen I <=> Coproporphyrinogen I. Uroporphyrinogen I <=> Coproporphyrinogen I + 4 CO2 (R04972, EC 4.1.1.37). Catalysed by uroporphyrinogen decarboxylase: Urod.
  Coproporphyrinogen III <=> Coproporphyrin III. Coproporphyrinogen III + 3 Oxygen <=> Coproporphyrin III + 3 Hydrogen peroxide (R04178, EC 1.3.3.15). Catalysed by protoporphyrinogen/coproporphyrinogen III oxidase: Ppox.
  Heme <=> Biliverdin. Heme + 3 [Reduced NADPH---hemoprotein reductase] + 3 Oxygen <=> Biliverdin + CO + Fe2+ + 3 [Oxidized NADPH---hemoprotein reductase] + 3 H2O (R00311, EC 1.14.14.18). Catalysed by heme oxygenase 2: Ho (123664467).
  Heme <=> Heme O. Heme + H2O + trans,trans-Farnesyl diphosphate <=> Heme O + Diphosphate (R07411, EC 2.5.1.141). Catalysed by heme o synthase: Cox10 (123653688).
  Heme O <=> Heme A. Heme O + H2O + 2 Acceptor <=> Heme A + 2 Reduced acceptor (R07412, EC 1.17.99.9). Catalysed by heme a synthase: 123658606.
  3-Phospho-D-glycerate <=> 3-Phospho-D-glyceroyl phosphate. ATP + 3-Phospho-D-glycerate <=> ADP + 3-Phospho-D-glyceroyl phosphate (R01512, EC 2.7.2.3). Catalysed by phosphoglycerate kinase: Pgk (123665800).
  3-Phospho-D-glycerate <=> 3-Phosphonooxypyruvate. 3-Phospho-D-glycerate + NAD+ <=> 3-Phosphonooxypyruvate + NADH + H+ (R01513, EC 1.1.1.95). Catalysed by D-3-phosphoglycerate dehydrogenase / 2-oxoglutarate reductase: 123669049.
  L-Serine <=> Pyruvate. L-Serine <=> Pyruvate + Ammonia (R00220, EC 4.3.1.19). Catalysed by threonine dehydratase: 123662469, 123662470, 123662472.
  L-Serine <=> O-Phospho-L-serine. O-Phospho-L-serine + H2O <=> L-Serine + Orthophosphate (R00582, EC 3.1.3.3). Catalysed by phosphoserine phosphatase: aay (123656363).
  O-Phospho-L-serine <=> 3-Phosphonooxypyruvate. O-Phospho-L-serine + 2-Oxoglutarate <=> 3-Phosphonooxypyruvate + L-Glutamate (R04173, EC 2.6.1.52). Catalysed by phosphoserine aminotransferase: Psat1 (123655339).
  L-Serine <=> L-Cysteine. L-Serine + Hydrogen sulfide <=> L-Cysteine + H2O (R00891, EC 4.2.1.22). Catalysed by cystathionine beta-synthase: 123662033, 123662482.
  L-Serine <=> L-Cystathionine. L-Serine + L-Homocysteine <=> L-Cystathionine + H2O (R01290, EC 4.2.1.22). Catalysed by cystathionine beta-synthase: 123662033, 123662482.
  L-Cystathionine <=> L-Cysteine. L-Cystathionine + H2O <=> L-Cysteine + Ammonia + 2-Oxobutanoate (R01001, EC 4.4.1.1). Catalysed by cystathionine gamma-lyase: Cth (123669968).
  L-Cystathionine <=> L-Homocysteine. L-Cystathionine + H2O <=> L-Homocysteine + Ammonia + Pyruvate (R01286, EC 4.4.1.13). Catalysed by kynurenine---oxoglutarate transaminase / cysteine-S-conjugate beta-lyase / glutamine---phenylpyruvate transaminase: Kyat (123661066).
  2-Oxo-5-methylthiopentanoic acid <=> Homomethionine. 2-Oxo-5-methylthiopentanoic acid + L-Amino acid <=> Homomethionine + 2-Oxo acid (R08622, EC 2.6.1.-). Catalysed by branched-chain amino acid aminotransferase: Bcat.
  L-Homocysteine <=> L-Methionine. S-Methyl-L-methionine + L-Homocysteine <=> 2 L-Methionine (R11063, EC 2.1.1.10). Catalysed by homocysteine S-methyltransferase: 123669159.
  D-Glycerate <=> 2-Phospho-D-glycerate. D-Glycerate + ATP <=> 2-Phospho-D-glycerate + ADP (R08572, EC 2.7.1.165). Catalysed by glycerate 2-kinase: 123664976.
  2-Phospho-D-glycerate <=> Phosphoenolpyruvate. 2-Phospho-D-glycerate <=> Phosphoenolpyruvate + H2O (R00658, EC 4.2.1.11). Catalysed by enolase 1/2/3: Eno (123656716), 123668650.
  2-Phospho-D-glycerate <=> 3-Phospho-D-glycerate (R01518, EC 5.4.2.11). Catalysed by 2,3-bisphosphoglycerate-dependent phosphoglycerate mutase: Pglym (123663535).
  Ammonia <=> L-Glutamine. L-Glutamine + H2O <=> L-Glutamate + Ammonia (R00256, EC 3.5.1.2, 6.3.5.5). Catalysed by glutaminase: GLS (123657040); carbamoyl-phosphate synthase / aspartate carbamoyltransferase / dihydroorotase: rudimentary.
  L-Proline <=> (S)-1-Pyrroline-5-carboxylate. L-Proline + NAD+ <=> (S)-1-Pyrroline-5-carboxylate + NADH + H+ (R01248, EC 1.5.1.2). Catalysed by pyrroline-5-carboxylate reductase: P5cr (123657828), P5cr-2 (123666512).
  L-Proline <=> (S)-1-Pyrroline-5-carboxylate. L-Proline + NADP+ <=> (S)-1-Pyrroline-5-carboxylate + NADPH + H+ (R01251, EC 1.5.1.2). Catalysed by pyrroline-5-carboxylate reductase: P5cr, P5cr-2.
  L-Proline <=> (S)-1-Pyrroline-5-carboxylate. L-Proline + Quinone <=> (S)-1-Pyrroline-5-carboxylate + Hydroquinone (R01253, EC 1.5.5.2). Catalysed by proline dehydrogenase: slgA (123663484).
  ATP + Glycerol <=> ADP + sn-Glycerol 3-phosphate (R00847, EC 2.7.1.30). Catalysed by glycerol kinase: Gk-2 (123653545), Gk2 (123667486), Gk1 (123668384).
  ADP <=> ATP. ATP + H2O <=> ADP + Orthophosphate (R00086, EC 3.6.1.15). Catalysed by nucleoside-triphosphatase: 123657117.
  ATP + 1-Acylglycerol <=> ADP + 1-Acyl-sn-glycerol 3-phosphate (R02757, EC 2.7.1.94). Catalysed by acylglycerol kinase: Mulk (123656099).
  Links 1-Acylglycerol and Glycerol. 1-Acylglycerol + H2O <=> Glycerol + Fatty acid (R01351, EC 3.1.1.23). Catalysed by abhydrolase domain-containing protein 16A: 123668424.
  Links Glycerol and D-Glyceraldehyde. Glycerol + NAD+ <=> D-Glyceraldehyde + NADH + H+ (R01036, EC 1.1.1.21). Catalysed by aldehyde reductase: 123666717, 123666749, 123667027, 123667289.
  Links D-Glyceraldehyde and D-Glycerate. D-Glyceraldehyde + NAD+ + H2O <=> D-Glycerate + NADH + H+ (R01752, EC 1.2.1.3). Catalysed by aldehyde dehydrogenase (NAD+): 123655505, 123655506, 123655507, Aldh; aldehyde dehydrogenase family 7 member A1: Aldh7A1.
  Links Triacylglycerol and 1,2-Diacyl-sn-glycerol. Triacylglycerol + H2O <=> 1,2-Diacyl-sn-glycerol + Fatty acid (R02250, EC 3.1.1.3). Catalysed by pancreatic triacylglycerol lipase: 123654293, 123654611, 123660054.
  1,2-Diacyl-sn-glycerol <=> Phosphatidate. Phosphatidate + H2O <=> 1,2-Diacyl-sn-glycerol + Orthophosphate (R02239, EC 3.1.3.4). Catalysed by phospholipid phosphatase: 123661492, 123661622, 123661627, 123661747, 123661780, 123661879; phosphatidate phosphatase LPIN: Lpin (123656080); diacylglycerol diphosphate phosphatase / phosphatidate phosphatase: 123667175.
  Phosphatidylserine <=> Phosphatidylethanolamine. Phosphatidylserine <=> Phosphatidylethanolamine + CO2 (R02055, EC 4.1.1.65). Catalysed by phosphatidylserine decarboxylase: Pisd (123665978).
  Phosphatidylethanolamine <=> Phosphatidate. Phosphatidylethanolamine + H2O <=> Ethanolamine + Phosphatidate (R02051, EC 3.1.4.4). Catalysed by phospholipase D1/2: Pld (123670326); phospholipase D3/4: 123658516.
  Phosphatidate <=> CDP-diacylglycerol. CTP + Phosphatidate <=> Diphosphate + CDP-diacylglycerol (R01799, EC 2.7.7.41). Catalysed by phosphatidate cytidylyltransferase: Cds (123654187).
  Phosphatidylcholine <=> Phosphatidate. Phosphatidylcholine + H2O <=> Phosphatidate + Choline (R01310, EC 3.1.4.4). Catalysed by phospholipase D1/2: Pld; phospholipase D3/4: 123658516.
  Phosphatidate <=> 1-Acyl-sn-glycerol 3-phosphate. Phosphatidate + CoA <=> 1-Acyl-sn-glycerol 3-phosphate + Acyl-CoA (R02241, EC 2.3.1.51). Catalysed by lysophosphatidate acyltransferase: 123661706, 123661718, 123661740, 123665245, 123665258, 123665268, Agpat1 (123665731); lysocardiolipin and lysophospholipid acyltransferase: 123658422; lysophospholipid acyltransferase 1/2: oys (123657013); lysophosphatidic acid acyltransferase / lysophosphatidylinositol acyltransferase: 123654602.
  1,2-Diacyl-sn-glycerol <=> Phosphatidate. ATP + 1,2-Diacyl-sn-glycerol <=> ADP + Phosphatidate (R02240, EC 2.7.1.107). Catalysed by diacylglycerol kinase (ATP): Dgkepsilon (123657339), 123657991, 123662919, Dgk (123667830), rdgA (123670123).

The pathway described above: Biosynthesis of secondary metabolites - Melitaea cinxia (Glanville fritillary)
KEGG pathway mcix01110
Class: Pathway map
